698955.3 (emmamglass/Gardnerella_Pangenome): Terpenoid backbone biosynthesis
Organism: Gardnerella vaginalis 55152
10 reactions and 9 genes.
The model file names no subsystems; reactions are grouped by the subsystem or pathway that their identifiers have in BiGG, VMH, KEGG or MetaCyc, so a group may be only a fragment of its pathway.
Gene identifiers with a prefix, such as kpf:IX53_00230, appear to be sequence matches in KEGG and can belong to other species.

1. CAAX protease, EC 3.4.22.-, 3.4.24.84
   S-Farnesyl protein + H2O <-> Peptide + Protein C-terminal S-farnesyl-L-cysteine  (cytosol)
   Genes: kpf:IX53_00230

2. Hydroxymethylglutaryl-Coa Reductase, EC 1.1.1.88
   2 NAD + CoA + Mevalonic acid <-> HMG-CoA + 2 NADH + 2 H+  (cytosol)
   Genes: gvh:HMPREF9231_0431

3. Atp:(R)-5-Diphosphomevalonate Carboxy-Lyase (Adding Atp; Isopentenyl-Diphosphate-Forming), EC 4.1.1.33
   5-diphosphomevalonate + ATP -> Isopentenyldiphosphate + ADP + Phosphate + CO2  (cytosol)
   Genes: gvg:HMPREF0421_21152

4. Di-Trans,Poly-Cis-Decaprenyl-Diphosphate:Isopentenyl-Diphosphate, EC 2.5.1.31
   7 Isopentenyldiphosphate + trans,trans,cis-Geranylgeranyl diphosphate -> Bactoprenyl diphosphate + 7 PPi + 7 H+  (cytosol)
   Genes: gvg:HMPREF0421_20508

5. Isopentenylpyrophosphate Isomerase, EC 5.3.3.2
   Isopentenyldiphosphate <-> DMAPP  (cytosol)
   Genes: gvg:HMPREF0421_21151 or gvh:HMPREF9231_0386 or piv:NCTC13079_01562

6. (2E,6E)-farnesyl diphosphate synthetase, EC 2.5.1.1
   Isopentenyldiphosphate + DMAPP -> PPi + H+ + Geranyldiphosphate  (cytosol)
   Genes: gvg:HMPREF0421_20604

7. (2E,6E)-farnesyl diphosphate synthase, EC 2.5.1.10
   Geranyldiphosphate + Isopentenyldiphosphate -> Farnesyldiphosphate + PPi + H+  (cytosol)
   Genes: gvg:HMPREF0421_20604

8. Trans,Trans-Farnesyl-Diphosphate:Isopentenyl-Diphosphate Farnesyltranstransferase, EC 2.5.1.29
   Isopentenyldiphosphate + Farnesyldiphosphate -> Geranylgeranyl diphosphate + PPi + H+  (cytosol)
   Genes: gvg:HMPREF0421_20604

9. (E)-4-hydroxy-3-methylbut-2-en-1-yl diphosphate reductase, EC 1.17.1.2
   1-Hydroxy-2-methyl-2-butenyl 4-diphosphate + NADH + H+ -> H2O + NAD + DMAPP  (cytosol)
   Genes: tfr:BR63_04245

10. (E)-4-hydroxy-3-methylbut-2-en-1-yl diphosphate reductase, EC 1.17.1.2
   NADPH + H+ + 1-Hydroxy-2-methyl-2-butenyl 4-diphosphate -> H2O + NADP + Isopentenyldiphosphate  (cytosol)
   Genes: tfr:BR63_04245